AGORA2 Streptococcus mutans ST1: Galactose metabolism
Organism: Streptococcus mutans ST1
11 reactions and 18 genes.

1. 6-phospho-beta-galactosidase (6PGALSZ), EC 3.2.1.85
   H2O + Lactose 6-phosphate <=> 6-Phospho-D-galactose + D-glucose  (cytosol)

2. 6-phospho-beta-galactosidase (6PGALSZ2i), EC 3.2.1.85
   H2O + Lactose 6-phosphate <=> 6-Phospho-D-galactose + beta D-glucose  (cytosol)
   Genes: lacG [WP_002267163.1] or SMU83_RS08400

3. galactose-6-phosphate isomerase (GAL6PI), EC 5.3.1.26
   6-Phospho-D-galactose <=> D-Tagatose 6-phosphate  (cytosol)
   Genes: SMU83_RS08355 or SMU83_RS08360

4. 2-dehydro-3-deoxy-6-phosphogalactonate aldolase (DDPGALA), EC 4.1.2.21
   2-Dehydro-3-deoxy-D-galactonate 6-phosphate <=> Glyceraldehyde 3-phosphate + Pyruvate  (cytosol)
   Genes: SMU83_RS05555 or WP_002296926.1

5. Tagatose-bisphosphate aldolase (TGBPA), EC 4.1.2.40
   D-Tagatose 1,6-biphosphate <=> Dihydroxyacetone phosphate + Glyceraldehyde 3-phosphate  (cytosol)
   Genes: SMU83_RS08370 or SMU83_RS02930

6. Galactokinase (GALK), EC 2.7.1.6
   ATP + D-Galactose => ADP + D-galactopyranose 1-phosphate + H+  (cytosol)
   Genes: WP_002269395.1 or SMU83_RS09320

7. Galactose-1-Phosphate Uridylyltransferase (GALT), EC 2.7.7.10, 2.7.7.64
   D-galactopyranose 1-phosphate + H+ + UTP <=> Diphosphate + UDP-D-galactose(2-)  (cytosol)
   Genes: SMU83_RS09315 or WP_002282715.1

8. UDPglucose 4-Epimerase (UDPG4E), EC 5.1.3.2
   UDPglucose <=> UDP-D-galactose(2-)  (cytosol)
   Genes: WP_002262881.1 or SMU83_RS03090 or SMU83_RS09310

9. UDPglucose-Hexose-1-Phosphate Uridylyltransferase (UGLT), EC 2.7.7.12
   D-galactopyranose 1-phosphate + UDPglucose <=> D-Glucose 1-phosphate + UDP-D-galactose(2-)  (cytosol)

10. UTP-Glucose-1-Phosphate Uridylyltransferase (GALU), EC 2.7.7.9
   D-Glucose 1-phosphate + H+ + UTP <=> Diphosphate + UDPglucose  (cytosol)
   Genes: SMU83_RS06485 or WP_002268014.1

11. 1,4-Lactone hydroxyacylhydrolase (LHAH)
   1,4-Lactone + H2O <=> 4-Hydroxyacid + H+  (cytosol)
   Genes: WP_002268980.1